D-Glutamine and D-glutamate metabolism in an organism or community that the file does not name
Subsystem of TBepi3475_SEED_model (joshamilton/Hamilton_acI_2017), a genome-scale metabolic model of an organism or community that the file does not name. It holds 3 reactions and 3 genes.
The model file names no subsystems; reactions are grouped by the subsystem or pathway that their identifiers have in BiGG, VMH, KEGG or MetaCyc, so a group may be only a fragment of its pathway.

reaction | equation | compartment | EC | gene rule | PMID
rxn00193_c0: L-Glutamate racemase | L-Glutamate ⇌ D-Glutamate | cytosol_0 | 5.1.1.3 | TBepi3475_CDS_1001 | -
rxn02008_c0: UDP-N-acetylmuramoyl-L-alanine:D-glutamate ligase(ADP-forming) | UDP-N-acetylmuramoyl-L-alanine + D-Glutamate + ATP → H+ + Phosphate + UDP-N-acetylmuramoyl-L-alanyl-D-glutamate + ADP | cytosol_0 | 6.3.2.9 | TBepi3475_CDS_1788 | -
rxn02286_c0: UDP-N-acetylmuramate:L-alanine ligase (ADP-forming) | UDP-MurNAc + ATP + L-Alanine → UDP-N-acetylmuramoyl-L-alanine + H+ + Phosphate + ADP | cytosol_0 | 6.3.2.8 | TBepi3475_CDS_1785 | -

Genes: TBepi3475_CDS_1001, TBepi3475_CDS_1785, TBepi3475_CDS_1788